One subsystem of Dechloromonas_aromatica_RCB_SEED_model (elenagasl/regolith-fertilization-models), a genome-scale metabolic model of Dechloromonas aromatica RCB: 3 reactions and 3 genes.
The model file names no subsystems; reactions are grouped by the subsystem or pathway that their identifiers have in BiGG, VMH, KEGG or MetaCyc, so a group may be only a fragment of its pathway.

reaction | equation | compartment | EC | gene rule | PMID
thiosulfate:cyanide sulfurtranserase | HCN + H2S2O3 ⇌ H+ + Sulfite + Thiocyanate | cytosol_0 | 2.8.1.1 | fig|159087.6.peg.1443 | -
hydrogen-sulfide:NADP+ oxidoreductase | 3 H2O + 3 NADP + H2S ⇌ 3 NADPH + 3 H+ + Sulfite | cytosol_0 | 1.8.1.2, 1.8.2.2 | unknown gene and fig|159087.6.peg.2893 | -
adenosine 3 5 bisphosphate sulfite oxidized thioredoxin oxidoreductase 3 phosphoadenosine 5 phosphosulfate forming | 3-phosphoadenylylsulfate + trdrd → Adenosine 3-5-bisphosphate + H+ + Sulfite + trdox | cytosol_0 | 1.8.4.8 | fig|159087.6.peg.2895 and unknown gene | -

Genes: fig|159087.6.peg.1443, fig|159087.6.peg.2895, fig|159087.6.peg.2893

Subsystem: Sulfur metabolism